Path2Models BMID000000142588: C5-Branched dibasic acid metabolism
Organism: Terriglobus roseus (strain DSM 18391 / NRRL B-41598 / KBS 63)
5 reactions and 9 genes.
The model assigns no subsystems; reactions are grouped by the KEGG pathway of their KEGG reaction, so a group may be only a fragment of its pathway. Arrows are two-way because the pipeline did not curate directions.

- H2O + citraconate(2-) ⇌ D-erythro-3-methylmalate(2-) in the intracellular. R03898 (EC 4.2.1.35), encoded by Terro_3477 or Terro_3478. KEGG R03898.
- NADH(2-) + CO(2) + 2-oxobutanoate ⇌ D-erythro-3-methylmalate(2-) + NAD(+) in the intracellular. (2R,3S)-3-methylmalate:NAD+ oxidoreductase (EC 1.1.1.85, 1.1.1.n5), encoded by Terro_3475. KEGG R00994.
- H2O + citraconate(2-) ⇌ D-citramalate(2-) in the intracellular. (R)-2-Methylmalate hydro-lyase (EC 4.2.1.35), encoded by Terro_3477 or Terro_3478. KEGG R03896.
- H(+) + 2 pyruvate ⇌ CO(2) + 2-acetyllactate in the intracellular. pyruvate:pyruvate acetaldehydetransferase (decarboxylating) (EC 2.2.1.6, 4.1.3.18), encoded by Terro_0977 or Terro_1631 or Terro_3481 or Terro_3483. KEGG R00006, R00226.
- CoA + itaconate(2-) + ATP ⇌ itaconyl-CoA(5-) + ADP + phosphate in the intracellular. Itaconate:CoA ligase (ADP-forming) (EC 6.2.1.5), encoded by Terro_0792 or Terro_0793. KEGG R02404.